Pathway: Microbial metabolism in diverse environments - Campylobacter jejuni subsp. jejuni S3
KEGG pathway cjs01120
Organism: Campylobacter jejuni subsp. jejuni S3 (Prokaryotes > Bacteria > Campylobacterota > Campylobacter)
Derived from the reference map by orthology, which does not show that the pathway is active here.
Class: Pathway map

Pentose phosphate pathway, non-oxidative phase, fructose-6P => ribose-5P (module M00007, complete in this genome)
1) D-Fructose 6-phosphate + D-Glyceraldehyde 3-phosphate <=> D-Erythrose 4-phosphate + D-Xylulose 5-phosphate (R01067, EC 2.2.1.1). Catalysed by transketolase: tkt (CJS3_1727).
2) D-Erythrose 4-phosphate + D-Fructose 6-phosphate <=> Sedoheptulose 7-phosphate + D-Glyceraldehyde 3-phosphate. Sedoheptulose 7-phosphate + D-Glyceraldehyde 3-phosphate <=> D-Erythrose 4-phosphate + D-Fructose 6-phosphate (R08575, EC 2.2.1.2). Catalysed by transaldolase: tal (CJS3_0270).
3) Sedoheptulose 7-phosphate + D-Glyceraldehyde 3-phosphate <=> D-Ribose 5-phosphate + D-Xylulose 5-phosphate (R01641, EC 2.2.1.1). Catalysed by transketolase: tkt.
4) D-Xylulose 5-phosphate <=> D-Ribulose 5-phosphate. D-Ribulose 5-phosphate <=> D-Xylulose 5-phosphate (R01529, EC 5.1.3.1). Catalysed by ribulose-phosphate 3-epimerase: rpe (CJS3_0443).
5) D-Ribulose 5-phosphate <=> D-Ribose 5-phosphate. D-Ribose 5-phosphate <=> D-Ribulose 5-phosphate (R01056, EC 5.3.1.6). Catalysed by ribose 5-phosphate isomerase B: rpiB (CJS3_0967).

Dissimilatory nitrate reduction, nitrate => ammonia (module M00530, complete in this genome)
1) Nitrate => Nitrite. Nitrite + Acceptor + H2O <=> Nitrate + Reduced acceptor (R00798, EC 1.7.99.-). Catalysed by nitrate reductase (cytochrome): napA (CJS3_0828); nitrate reductase (cytochrome), electron transfer subunit: CJS3_0831. Alternatively: 2 Ferrocytochrome + Nitrate <=> 2 Ferricytochrome + Nitrite + H2O (R03071, EC 1.9.6.1). Catalysed by nitrate reductase (cytochrome): napA.
2) Nitrite <=> Ammonia. Ammonia + 2 H2O + 6 Ferricytochrome c <=> Nitrite + 6 Ferrocytochrome c + 6 H+ (R05712, EC 1.7.2.2). Catalysed by nitrite reductase (cytochrome c-552): nrfA (CJS3_1452); cytochrome c nitrite reductase small subunit: nrfH (CJS3_1453).

Phosphate acetyltransferase-acetate kinase pathway, acetyl-CoA => acetate (module M00579, complete in this genome)
1) Acetyl-CoA <=> Acetyl phosphate. Acetyl-CoA + Orthophosphate <=> CoA + Acetyl phosphate (R00230, EC 2.3.1.8). Catalysed by phosphate acetyltransferase: pta (CJS3_0739).
2) Acetyl phosphate <=> Acetate. ATP + Acetate <=> ADP + Acetyl phosphate (R00315, EC 2.7.2.1). Catalysed by acetate kinase: ackA (CJS3_0740).

Reductive citrate cycle (Arnon-Buchanan cycle) (module M00173, partly present)
1) Acetyl-CoA <=> Pyruvate. 2 Reduced ferredoxin + Acetyl-CoA + CO2 + 2 H+ <=> 2 Oxidized ferredoxin + Pyruvate + CoA (R01196, EC 1.2.7.1, 1.2.7.11). Catalysed by 2-oxoglutarate/2-oxoacid ferredoxin oxidoreductase subunit alpha: oorA (CJS3_0526); 2-oxoglutarate/2-oxoacid ferredoxin oxidoreductase subunit beta: oorB (CJS3_0527); pyruvate-ferredoxin/flavodoxin oxidoreductase: CJS3_1556. Alternatively: Pyruvate + CoA + Oxidized flavodoxin <=> Acetyl-CoA + CO2 + Reduced flavodoxin (R10866, EC 1.2.8.1). Catalysed by pyruvate-ferredoxin/flavodoxin oxidoreductase: CJS3_1556.
2) Pyruvate <=> Phosphoenolpyruvate. Reaction R00199 or R00206. No gene is listed for this step.
3) Phosphoenolpyruvate <=> Oxaloacetate. Reaction R00345. No gene is listed for this step.
Alternative to steps 2-3: Pyruvate <=> Oxaloacetate. ATP + Pyruvate + HCO3- <=> ADP + Orthophosphate + Oxaloacetate (R00344, EC 6.4.1.1). Catalysed by pyruvate carboxylase subunit A: accC-1 (CJS3_1086); pyruvate carboxylase subunit B: CJS3_0975.
4) Oxaloacetate <=> (S)-Malate. (S)-Malate + NAD+ <=> Oxaloacetate + NADH + H+ (R00342, EC 1.1.1.37). Catalysed by malate dehydrogenase: mdh (CJS3_0522).
5) (S)-Malate <=> Fumarate. (S)-Malate <=> Fumarate + H2O (R01082, EC 4.2.1.2). Catalysed by fumarate hydratase, class II: fumC (CJS3_1462).
6) Fumarate <=> Succinate. Quinone + Succinate <=> Hydroquinone + Fumarate (R02164, EC 1.3.5.1). Catalysed by succinate dehydrogenase flavoprotein subunit: CJS3_0399; succinate dehydrogenase iron-sulfur subunit: sdhB (CJS3_0427); succinate dehydrogenase cytochrome b subunit: CJS3_0428; succinate dehydrogenase iron-sulfur subunit: CJS3_0400; succinate dehydrogenase subunit C: frdC (CJS3_0398).
7) Succinate <=> Succinyl-CoA. ATP + Succinate + CoA <=> ADP + Orthophosphate + Succinyl-CoA (R00405, EC 6.2.1.5). Catalysed by succinyl-CoA synthetase alpha subunit: sucD (CJS3_0524); succinyl-CoA synthetase beta subunit: sucC (CJS3_0523).
8) Succinyl-CoA <=> 2-Oxoglutarate. 2 Reduced ferredoxin + Succinyl-CoA + CO2 + 2 H+ <=> 2 Oxidized ferredoxin + 2-Oxoglutarate + CoA (R01197, EC 1.2.7.11, 1.2.7.3). Catalysed by 2-oxoglutarate/2-oxoacid ferredoxin oxidoreductase subunit alpha: oorA; 2-oxoglutarate/2-oxoacid ferredoxin oxidoreductase subunit beta: oorB; 2-oxoglutarate ferredoxin oxidoreductase subunit delta: oorD (CJS3_0525); 2-oxoglutarate ferredoxin oxidoreductase subunit gamma: oorC (CJS3_0528).
9) 2-Oxoglutarate <=> Isocitrate. Isocitrate + NADP+ <=> 2-Oxoglutarate + CO2 + NADPH + H+ (R00267, EC 1.1.1.42). Catalysed by isocitrate dehydrogenase: icd (CJS3_0521).
10) Isocitrate <=> cis-Aconitate. Isocitrate <=> cis-Aconitate + H2O (R01900, EC 4.2.1.3). Catalysed by aconitate hydratase 2 / 2-methylisocitrate dehydratase: acnB (CJS3_0879).
11) cis-Aconitate <=> Citrate. Citrate <=> cis-Aconitate + H2O (R01325, EC 4.2.1.3). Catalysed by aconitate hydratase 2 / 2-methylisocitrate dehydratase: acnB.
12) Citrate <=> (3S)-Citryl-CoA. Reaction R01322. No gene is listed for this step.
13) (3S)-Citryl-CoA <=> Oxaloacetate + Acetyl-CoA. Reaction R00354. No gene is listed for this step.

Reductive pentose phosphate cycle (Calvin cycle) (module M00165, partly present)
1) CO2 + D-Ribulose 1,5-bisphosphate <=> 3-Phospho-D-glycerate. Reaction R00024. No gene is listed for this step.
2) 3-Phospho-D-glycerate <=> 3-Phospho-D-glyceroyl phosphate. ATP + 3-Phospho-D-glycerate <=> ADP + 3-Phospho-D-glyceroyl phosphate (R01512, EC 2.7.2.3). Catalysed by phosphoglycerate kinase: pgk (CJS3_1497).
3) 3-Phospho-D-glyceroyl phosphate <=> D-Glyceraldehyde 3-phosphate. D-Glyceraldehyde 3-phosphate + Orthophosphate + NAD+ <=> 3-Phospho-D-glyceroyl phosphate + NADH + H+ (R01061, EC 1.2.1.12). Catalysed by glyceraldehyde 3-phosphate dehydrogenase (phosphorylating): CJS3_1498.
4) D-Glyceraldehyde 3-phosphate <=> Glycerone phosphate (R01015, EC 5.3.1.1). Catalysed by triosephosphate isomerase (TIM): tpiA (CJS3_1496).
5) D-Glyceraldehyde 3-phosphate + Glycerone phosphate <=> D-Fructose 1,6-bisphosphate. D-Fructose 1,6-bisphosphate <=> Glycerone phosphate + D-Glyceraldehyde 3-phosphate (R01068, EC 4.1.2.13). Catalysed by fructose-bisphosphate aldolase, class II: fbaA (CJS3_0587).
6) D-Fructose 1,6-bisphosphate <=> D-Fructose 6-phosphate. D-Fructose 1,6-bisphosphate + H2O <=> D-Fructose 6-phosphate + Orthophosphate (R00762, EC 3.1.3.11). Catalysed by fructose-1,6-bisphosphatase I: fbp (CJS3_0884).
7) D-Fructose 6-phosphate + D-Glyceraldehyde 3-phosphate <=> D-Erythrose 4-phosphate + D-Xylulose 5-phosphate. Reaction R01067 (tkt), as in step 1 of module M00007.
8) D-Erythrose 4-phosphate + Glycerone phosphate <=> Sedoheptulose 1,7-bisphosphate. Sedoheptulose 1,7-bisphosphate <=> Glycerone phosphate + D-Erythrose 4-phosphate (R01829, EC 4.1.2.13). Catalysed by fructose-bisphosphate aldolase, class II: fbaA.
9) From the product of step 7: D-Erythrose 4-phosphate + D-Fructose 6-phosphate <=> Sedoheptulose 7-phosphate + D-Glyceraldehyde 3-phosphate. Reaction R08575 (tal), as in step 2 of module M00007.
10) From the product of step 8: Sedoheptulose 1,7-bisphosphate <=> Sedoheptulose 7-phosphate. Reaction R01845. No gene is listed for this step.
11) Sedoheptulose 7-phosphate + D-Glyceraldehyde 3-phosphate <=> D-Ribose 5-phosphate + D-Xylulose 5-phosphate. Reaction R01641 (tkt), as in step 3 of module M00007.
12) D-Ribose 5-phosphate <=> D-Ribulose 5-phosphate. Reaction R01056 (rpiB), as in step 5 of module M00007.
13) From the product of step 11: D-Xylulose 5-phosphate <=> D-Ribulose 5-phosphate. Reaction R01529 (rpe), as in step 4 of module M00007.
14) D-Ribulose 5-phosphate <=> D-Ribulose 1,5-bisphosphate. Reaction R01523. No gene is listed for this step.

Pentose phosphate pathway (Pentose phosphate cycle) (module M00004, partly present)
1) beta-D-Glucose 6-phosphate <=> D-Glucono-1,5-lactone 6-phosphate. Reaction R02736 or R10907. No gene is listed for this step.
2) D-Glucono-1,5-lactone 6-phosphate <=> 6-Phospho-D-gluconate. Reaction R02035. No gene is listed for this step.
3) 6-Phospho-D-gluconate <=> D-Ribulose 5-phosphate. Reaction R01528 or R10221. No gene is listed for this step.
4) D-Ribulose 5-phosphate <=> D-Xylulose 5-phosphate. Reaction R01529 (rpe), as in step 4 of module M00007.
5) From the product of step 3: D-Ribulose 5-phosphate <=> D-Ribose 5-phosphate. Reaction R01056 (rpiB), as in step 5 of module M00007.
6) D-Ribose 5-phosphate + D-Xylulose 5-phosphate <=> Sedoheptulose 7-phosphate + D-Glyceraldehyde 3-phosphate. Reaction R01641 (tkt), as in step 3 of module M00007.
7) Sedoheptulose 7-phosphate + D-Glyceraldehyde 3-phosphate <=> D-Erythrose 4-phosphate + D-Fructose 6-phosphate. Reaction R08575 (tal), as in step 2 of module M00007.
8) D-Erythrose 4-phosphate + D-Xylulose 5-phosphate <=> D-Fructose 6-phosphate + D-Glyceraldehyde 3-phosphate. Reaction R01067 (tkt), as in step 1 of module M00007.
9) D-Fructose 6-phosphate <=> alpha-D-Glucose 6-phosphate. alpha-D-Glucose 6-phosphate <=> D-Fructose 6-phosphate (R13199, EC 5.3.1.9). Catalysed by glucose-6-phosphate isomerase: pgi (CJS3_1613).
10) alpha-D-Glucose 6-phosphate <=> beta-D-Glucose 6-phosphate (R02739, EC 5.3.1.9). Catalysed by glucose-6-phosphate isomerase: pgi.

Further reactions
Acetyl-CoA <=> Malonyl-CoA. ATP + Acetyl-CoA + HCO3- <=> ADP + Orthophosphate + Malonyl-CoA (R00742, EC 6.4.1.2). Catalysed by acetyl-CoA carboxylase, biotin carboxylase subunit: accC-2 (CJS3_1387); acetyl-CoA carboxylase carboxyl transferase subunit alpha: accA (CJS3_0433); acetyl-CoA carboxylase carboxyl transferase subunit beta: accD (CJS3_0126); acetyl-CoA carboxylase biotin carboxyl carrier protein: accB (CJS3_1388).
2-Hydroxymuconate <=> gamma-Oxalocrotonate (R03966, EC 5.3.2.6). Catalysed by 4-oxalocrotonate tautomerase: CJS3_0260.
2-Hydroxy-5-methyl-cis,cis-muconate <=> 2-Oxo-5-methyl-cis-muconate (R05389, EC 5.3.2.6). Catalysed by 4-oxalocrotonate tautomerase: CJS3_0260.
Oxaloacetate + Acetyl-CoA <=> Citrate. Citrate + CoA <=> Acetyl-CoA + H2O + Oxaloacetate (R00351, EC 2.3.3.1). Catalysed by citrate synthase: gltA (CJS3_1761).
Isocitrate <=> Oxalosuccinate. Isocitrate + NADP+ <=> Oxalosuccinate + NADPH + H+ (R01899, EC 1.1.1.42). Catalysed by isocitrate dehydrogenase: icd.
Oxalosuccinate <=> 2-Oxoglutarate. Oxalosuccinate <=> 2-Oxoglutarate + CO2 (R00268, EC 1.1.1.42). Catalysed by isocitrate dehydrogenase: icd.
2-Oxoglutarate <=> L-Glutamate. L-Glutamate + NADP+ + H2O <=> 2-Oxoglutarate + Ammonia + NADPH + H+ (R00248, EC 1.4.1.13). Catalysed by glutamate synthase (NADPH) large chain: CJS3_0007; glutamate synthase (NADPH) small chain: CJS3_0008.
L-Lysine <=> D-Lysine (R00460, EC 5.1.1.10). Catalysed by amino-acid racemase: CJS3_0084.
Glycine <=> L-Serine. 5,10-Methylenetetrahydrofolate + Glycine + H2O <=> Tetrahydrofolate + L-Serine (R00945, EC 2.1.2.1). Catalysed by glycine hydroxymethyltransferase: glyA (CJS3_0392).
2-Phospho-D-glycerate <=> Phosphoenolpyruvate. 2-Phospho-D-glycerate <=> Phosphoenolpyruvate + H2O (R00658, EC 4.2.1.11). Catalysed by enolase 1/2/3: eno (CJS3_1754).
Acetate <=> Acetyl-CoA. ATP + Acetate + CoA <=> AMP + Diphosphate + Acetyl-CoA (R00235, EC 6.2.1.1). Catalysed by acetyl-CoA synthetase: acs (CJS3_1615).
10-Formyltetrahydrofolate <=> 5,10-Methenyltetrahydrofolate. 5,10-Methenyltetrahydrofolate + H2O <=> 10-Formyltetrahydrofolate + H+ (R01655, EC 3.5.4.9). Catalysed by methylenetetrahydrofolate dehydrogenase (NADP+) / methenyltetrahydrofolate cyclohydrolase: CJS3_0899.
5,10-Methenyltetrahydrofolate <=> 5,10-Methylenetetrahydrofolate. 5,10-Methylenetetrahydrofolate + NADP+ <=> 5,10-Methenyltetrahydrofolate + NADPH (R01220, EC 1.5.1.5). Catalysed by methylenetetrahydrofolate dehydrogenase (NADP+) / methenyltetrahydrofolate cyclohydrolase: CJS3_0899.
5,10-Methylenetetrahydrofolate <=> 5-Methyltetrahydrofolate. 5-Methyltetrahydrofolate + NAD+ <=> 5,10-Methylenetetrahydrofolate + NADH + H+ (R07168, EC 1.5.1.54). Catalysed by methylenetetrahydrofolate reductase (NADH): metF (CJS3_1244).
(2R)-3-Sulfolactate <=> 3-Sulfopyruvate. (2R)-3-Sulfolactate + NAD+ <=> 3-Sulfopyruvate + NADH + H+ (R07136, EC 1.1.1.37). Catalysed by malate dehydrogenase: mdh.
L-Aspartate <=> 4-Phospho-L-aspartate. ATP + L-Aspartate <=> ADP + 4-Phospho-L-aspartate (R00480, EC 2.7.2.4). Catalysed by aspartate kinase: CJS3_0572.
4-Phospho-L-aspartate <=> L-Aspartate 4-semialdehyde. L-Aspartate 4-semialdehyde + Orthophosphate + NADP+ <=> 4-Phospho-L-aspartate + NADPH + H+ (R02291, EC 1.2.1.11). Catalysed by aspartate-semialdehyde dehydrogenase: asd (CJS3_1072).
D-Altronate <=> 2-Dehydro-3-deoxy-D-gluconate. D-Altronate <=> 2-Dehydro-3-deoxy-D-gluconate + H2O (R01540, EC 4.2.1.7). Catalysed by altronate dehydratase small subunit: CJS3_0474; altronate dehydratase large subunit: CJS3_0475.
Oxaloacetate <=> Phosphoenolpyruvate. ATP + Oxaloacetate <=> ADP + Phosphoenolpyruvate + CO2 (R00341, EC 4.1.1.49). Catalysed by phosphoenolpyruvate carboxykinase (ATP): pckA (CJS3_0974).
(S)-Malate <=> Pyruvate + CO2. (S)-Malate + NADP+ <=> Pyruvate + CO2 + NADPH + H+ (R00216, EC 1.1.1.40). Catalysed by malate dehydrogenase (oxaloacetate-decarboxylating)(NADP+): CJS3_1384.
Sulfate <=> Adenylyl sulfate. ATP + Sulfate <=> Diphosphate + Adenylyl sulfate (R00529, EC 2.7.7.4). Catalysed by sulfate adenylyltransferase: CJS3_1690.
Thiosulfate <=> Tetrathionate. 2 Thiosulfate + 2 Ferricytochrome c <=> Tetrathionate + 2 Ferrocytochrome c (R00029, EC 1.8.2.2). Catalysed by thiosulfate dehydrogenase: CJS3_0918, CJS3_0919.
(Z)-But-2-ene-1,2,3-tricarboxylate <=> (2S,3R)-3-Hydroxybutane-1,2,3-tricarboxylate. (2S,3R)-3-Hydroxybutane-1,2,3-tricarboxylate <=> (Z)-But-2-ene-1,2,3-tricarboxylate + H2O (R04425, EC 4.2.1.99). Catalysed by aconitate hydratase 2 / 2-methylisocitrate dehydratase: acnB.
(S)-Malate <=> Oxaloacetate. (S)-Malate + Quinone <=> Oxaloacetate + Hydroquinone (R00361, EC 1.1.5.4). Catalysed by malate dehydrogenase (quinone): CJS3_0383.
Glycolaldehyde <=> Glycolate. Glycolaldehyde + NAD+ + H2O <=> Glycolate + NADH + H+ (R01333, EC 1.2.1.21). Catalysed by lactaldehyde dehydrogenase / glycolaldehyde dehydrogenase: aldA (CJS3_0481).
Glycolate <=> Glyoxylate. Glycolate + Oxygen <=> Glyoxylate + Hydrogen peroxide (R00475, EC 1.1.3.15). Catalysed by glycolate dehydrogenase FAD-linked subunit: CJS3_1256; glycolate dehydrogenase iron-sulfur subunit: CJS3_1040.
Glycolate <=> Glyoxylate. Glycolate + Acceptor <=> Glyoxylate + Reduced acceptor (R00476, EC 1.1.99.14). Catalysed by glycolate dehydrogenase FAD-linked subunit: CJS3_1256; glycolate dehydrogenase iron-sulfur subunit: CJS3_1040.
Pyruvate <=> Phosphoenolpyruvate. ATP + Pyruvate <=> ADP + Phosphoenolpyruvate (R00200, EC 2.7.1.40). Catalysed by pyruvate kinase: pyk (CJS3_0382).
L-Glutamate <=> L-Glutamine. 2 L-Glutamate + NADP+ <=> L-Glutamine + 2-Oxoglutarate + NADPH + H+ (R00114, EC 1.4.1.13). Catalysed by glutamate synthase (NADPH) large chain: CJS3_0007; glutamate synthase (NADPH) small chain: CJS3_0008.
L-Glutamate <=> L-Glutamyl-tRNA(Glu). tRNA(Glu) + L-Glutamate + ATP <=> L-Glutamyl-tRNA(Glu) + Diphosphate + AMP (R05578, EC 6.1.1.17). Catalysed by glutamyl-tRNA synthetase: gltX-1 (CJS3_0889), gltX-2 (CJS3_1385).
L-Glutamyl-tRNA(Glu) <=> (S)-4-Amino-5-oxopentanoate. L-Glutamyl-tRNA(Glu) + NADPH + H+ <=> (S)-4-Amino-5-oxopentanoate + tRNA(Glu) + NADP+ (R04109, EC 1.2.1.70). Catalysed by glutamyl-tRNA reductase: hemA (CJS3_0532).
(S)-4-Amino-5-oxopentanoate <=> 5-Aminolevulinate. 5-Aminolevulinate <=> (S)-4-Amino-5-oxopentanoate (R02272, EC 5.4.3.8). Catalysed by glutamate-1-semialdehyde 2,1-aminomutase: hemL (CJS3_0897).
5-Aminolevulinate <=> Porphobilinogen. 2 5-Aminolevulinate <=> Porphobilinogen + 2 H2O (R00036, EC 4.2.1.24). Catalysed by porphobilinogen synthase: hemB (CJS3_1044).
Porphobilinogen <=> Hydroxymethylbilane. 4 Porphobilinogen + H2O <=> Hydroxymethylbilane + 4 Ammonia (R00084, EC 2.5.1.61). Catalysed by hydroxymethylbilane synthase: hemC (CJS3_0535).
Hydroxymethylbilane <=> Uroporphyrinogen III. Hydroxymethylbilane <=> Uroporphyrinogen III + H2O (R03165, EC 4.2.1.75). Catalysed by uroporphyrinogen-III synthase: hemD (CJS3_1127).
3-Phospho-D-glycerate <=> 3-Phosphonooxypyruvate. 3-Phospho-D-glycerate + NAD+ <=> 3-Phosphonooxypyruvate + NADH + H+ (R01513, EC 1.1.1.95). Catalysed by D-3-phosphoglycerate dehydrogenase / 2-oxoglutarate reductase: serA (CJS3_0932).
D-Ribose 5-phosphate <=> 5-Phospho-alpha-D-ribose 1-diphosphate. ATP + D-Ribose 5-phosphate <=> AMP + 5-Phospho-alpha-D-ribose 1-diphosphate (R01049, EC 2.7.6.1). Catalysed by ribose-phosphate pyrophosphokinase: prsA (CJS3_0960).
L-Serine <=> O-Acetyl-L-serine. L-Serine + Acetyl-CoA <=> O-Acetyl-L-serine + CoA (R00586, EC 2.3.1.30). Catalysed by serine O-acetyltransferase: cysE (CJS3_0811).
Hydrogen sulfide + O-Acetyl-L-serine <=> Acetate + L-Cysteine. O-Acetyl-L-serine + Hydrogen sulfide <=> L-Cysteine + Acetate (R00897, EC 2.5.1.47). Catalysed by cysteine synthase: CJS3_0953.
L-Serine <=> 5,10-Methylenetetrahydromethanopterin. L-Serine + 5,6,7,8-Tetrahydromethanopterin <=> 5,10-Methylenetetrahydromethanopterin + Glycine + H2O (R09099, EC 2.1.2.1). Catalysed by glycine hydroxymethyltransferase: glyA.
2-Phospho-D-glycerate <=> 3-Phospho-D-glycerate (R01518, EC 5.4.2.12). Catalysed by 2,3-bisphosphoglycerate-independent phosphoglycerate mutase: pgm (CJS3_0423).
alpha-D-Glucose 6-phosphate <=> beta-D-Fructose 6-phosphate (R02740, EC 5.3.1.9). Catalysed by glucose-6-phosphate isomerase: pgi.
4-Hydroxybenzoate <=> Phenol. 4-Hydroxybenzoate <=> Phenol + CO2 (R01238, EC 4.1.1.61). Catalysed by flavin prenyltransferase: CJS3_0816; vanillate/4-hydroxybenzoate decarboxylase subunit D: CJS3_0698.
Formate <=> CO2. Formate + NAD+ <=> H+ + CO2 + NADH (R00519, EC 1.17.1.9). Catalysed by formate dehydrogenase major subunit: fdhA (CJS3_1590), CJS3_1591; formate dehydrogenase iron-sulfur subunit: fdhB (CJS3_1589); formate dehydrogenase subunit gamma: fdhC (CJS3_1588).
D-Gluconic acid <=> 2-Keto-D-gluconic acid. D-Gluconic acid + FAD <=> 2-Keto-D-gluconic acid + FADH2 (R01741, EC 1.1.99.3). Catalysed by gluconate 2-dehydrogenase alpha chain: CJS3_0405; gluconate 2-dehydrogenase gamma chain: CJS3_0404.
L-Aspartate 4-semialdehyde <=> (2S,4S)-4-Hydroxy-2,3,4,5-tetrahydrodipicolinate. L-Aspartate 4-semialdehyde + Pyruvate <=> (2S,4S)-4-Hydroxy-2,3,4,5-tetrahydrodipicolinate + H2O (R10147, EC 4.3.3.7). Catalysed by 4-hydroxy-tetrahydrodipicolinate synthase: dapA (CJS3_0854).
5-Hydroxyisourate <=> 5-Hydroxy-2-oxo-4-ureido-2,5-dihydro-1H-imidazole-5-carboxylate. 5-Hydroxyisourate + H2O <=> 5-Hydroxy-2-oxo-4-ureido-2,5-dihydro-1H-imidazole-5-carboxylate (R06601, EC 3.5.2.17). Catalysed by 5-hydroxyisourate hydrolase: CJS3_0766.
Ammonia <=> L-Glutamine. ATP + L-Glutamate + Ammonia <=> ADP + Orthophosphate + L-Glutamine (R00253, EC 6.3.1.2). Catalysed by glutamine synthetase: glnA (CJS3_0750).
3'-Phosphoadenylyl sulfate <=> Adenylyl sulfate. 3'-Phosphoadenylyl sulfate + H2O <=> Adenylyl sulfate + Orthophosphate (R00508, EC 3.1.3.7). Catalysed by 3'(2'), 5'-bisphosphate nucleotidase: CJS3_1760.
D-Glucose 1-phosphate <=> UDP-glucose. UTP + D-Glucose 1-phosphate <=> Diphosphate + UDP-glucose (R00289, EC 2.7.7.9). Catalysed by UTP--glucose-1-phosphate uridylyltransferase: galU (CJS3_1614).
O-Phospho-L-serine <=> L-Serine. O-Phospho-L-serine + H2O <=> L-Serine + Orthophosphate (R00582, EC 3.1.3.3). Catalysed by phosphoserine phosphatase: serB (CJS3_0271).
Ethanol <=> Acetaldehyde. Ethanol + NADP+ <=> Acetaldehyde + NADPH + H+ (R00746, EC 1.1.1.2). Catalysed by alcohol dehydrogenase (NADP+): CJS3_1627.
D-Fructose 1-phosphate <=> Glycerone phosphate. D-Fructose 1-phosphate <=> Glycerone phosphate + D-Glyceraldehyde (R02568, EC 4.1.2.13). Catalysed by fructose-bisphosphate aldolase, class II: fbaA.
D-Glucose 1-phosphate <=> alpha-D-Glucose 6-phosphate (R00959, EC 5.4.2.2). Catalysed by phosphomannomutase / phosphoglucomutase: algC (CJS3_1502).
L-Homoserine <=> O-Phospho-L-homoserine. ATP + L-Homoserine <=> ADP + O-Phospho-L-homoserine (R01771, EC 2.7.1.39). Catalysed by homoserine kinase: thrB (CJS3_0133).
O-Phospho-L-homoserine <=> L-Threonine. O-Phospho-L-homoserine + H2O <=> L-Threonine + Orthophosphate (R01466, EC 4.2.3.1). Catalysed by threonine synthase: thrC (CJS3_0860).
L-Homoserine <=> L-Aspartate 4-semialdehyde. L-Homoserine + NAD+ <=> L-Aspartate 4-semialdehyde + NADH + H+ (R01773, EC 1.1.1.3). Catalysed by homoserine dehydrogenase: hom (CJS3_0148).
L-Homoserine <=> L-Aspartate 4-semialdehyde. L-Homoserine + NADP+ <=> L-Aspartate 4-semialdehyde + NADPH + H+ (R01775, EC 1.1.1.3). Catalysed by homoserine dehydrogenase: hom.
L-Homoserine <=> O-Succinyl-L-homoserine. Succinyl-CoA + L-Homoserine <=> CoA + O-Succinyl-L-homoserine (R01777, EC 2.3.1.46). Catalysed by homoserine O-succinyltransferase/O-acetyltransferase: metA (CJS3_1803).
(S)-Lactaldehyde <=> (S)-Lactate. (S)-Lactaldehyde + NAD+ + H2O <=> (S)-Lactate + NADH + H+ (R01446, EC 1.2.1.22). Catalysed by lactaldehyde dehydrogenase / glycolaldehyde dehydrogenase: aldA.
(S)-Lactate <=> Pyruvate. (S)-Lactate + NAD+ <=> Pyruvate + NADH + H+ (R00703, EC 1.1.1.27). Catalysed by L-lactate dehydrogenase: ldh (CJS3_1209).
N-Succinyl-LL-2,6-diaminoheptanedioate <=> LL-2,6-Diaminoheptanedioate. N-Succinyl-LL-2,6-diaminoheptanedioate + H2O <=> Succinate + LL-2,6-Diaminoheptanedioate (R02734, EC 3.5.1.18). Catalysed by succinyl-diaminopimelate desuccinylase: dapE (CJS3_1097).
LL-2,6-Diaminoheptanedioate <=> meso-2,6-Diaminoheptanedioate (R02735, EC 5.1.1.7). Catalysed by diaminopimelate epimerase: dapF (CJS3_1609).
meso-2,6-Diaminoheptanedioate <=> L-Lysine. meso-2,6-Diaminoheptanedioate <=> L-Lysine + CO2 (R00451, EC 4.1.1.20). Catalysed by diaminopimelate decarboxylase: lysA (CJS3_0300).
2-Carboxy-2,5-dihydro-5-oxofuran-2-acetate <=> 2-Oxo-2,3-dihydrofuran-5-acetate. 2-Carboxy-2,5-dihydro-5-oxofuran-2-acetate <=> 2-Oxo-2,3-dihydrofuran-5-acetate + CO2 (R03470, EC 4.1.1.44). Catalysed by 4-carboxymuconolactone decarboxylase: CJS3_1633.
D-Allose 6-phosphate <=> D-Allulose 6-phosphate (R09030, EC 5.3.1.6). Catalysed by ribose 5-phosphate isomerase B: rpiB.
O-Phospho-L-serine <=> 3-Phosphonooxypyruvate. O-Phospho-L-serine + 2-Oxoglutarate <=> 3-Phosphonooxypyruvate + L-Glutamate (R04173, EC 2.6.1.52). Catalysed by phosphoserine aminotransferase: serC (CJS3_0312).
2,3,4,5-Tetrahydrodipicolinate <=> (2S,4S)-4-Hydroxy-2,3,4,5-tetrahydrodipicolinate. 2,3,4,5-Tetrahydrodipicolinate + NAD+ + H2O <=> (2S,4S)-4-Hydroxy-2,3,4,5-tetrahydrodipicolinate + NADH + H+ (R04198, EC 1.17.1.8). Catalysed by 4-hydroxy-tetrahydrodipicolinate reductase: dapB (CJS3_0193).
2,3,4,5-Tetrahydrodipicolinate <=> (2S,4S)-4-Hydroxy-2,3,4,5-tetrahydrodipicolinate. 2,3,4,5-Tetrahydrodipicolinate + NADP+ + H2O <=> (2S,4S)-4-Hydroxy-2,3,4,5-tetrahydrodipicolinate + NADPH + H+ (R04199, EC 1.17.1.8). Catalysed by 4-hydroxy-tetrahydrodipicolinate reductase: dapB.
2,3,4,5-Tetrahydrodipicolinate <=> N-Succinyl-2-L-amino-6-oxoheptanedioate. Succinyl-CoA + 2,3,4,5-Tetrahydrodipicolinate + H2O <=> CoA + N-Succinyl-2-L-amino-6-oxoheptanedioate (R04365, EC 2.3.1.117). Catalysed by 2,3,4,5-tetrahydropyridine-2,6-dicarboxylate N-succinyltransferase: CJS3_1686.
N-Succinyl-LL-2,6-diaminoheptanedioate <=> N-Succinyl-2-L-amino-6-oxoheptanedioate. N-Succinyl-LL-2,6-diaminoheptanedioate + 2-Oxoglutarate <=> N-Succinyl-2-L-amino-6-oxoheptanedioate + L-Glutamate (R04475, EC 2.6.1.17). Catalysed by acetylornithine/N-succinyldiaminopimelate aminotransferase: argD (CJS3_0216).
Phenylacetonitrile <=> Phenylacetic acid. Phenylacetonitrile + 2 H2O <=> Phenylacetic acid + Ammonia (R07855, EC 3.5.5.1). Catalysed by nitrilase: CJS3_1104.
Benzonitrile <=> Benzoate. Benzonitrile + 2 H2O <=> Benzoate + Ammonia (R05591, EC 3.5.5.1). Catalysed by nitrilase: CJS3_1104.
2-Dehydro-3-deoxy-L-fuconate <=> (S)-Lactaldehyde. 2-Dehydro-3-deoxy-L-fuconate <=> Pyruvate + (S)-Lactaldehyde (R13181, EC 4.1.2.64). Catalysed by 2-dehydro-3-deoxy-L-fuconate aldolase: CJS3_0473.
beta-L-Fucopyranose <=> L-Fucono-1,5-lactone. beta-L-Fucopyranose + NADP+ <=> L-Fucono-1,5-lactone + NADPH + H+ (R13105, EC 1.1.1.435). Catalysed by L-fucose dehydrogenase: CJS3_0477.

Modules complete in this genome
Pentose phosphate pathway, non-oxidative phase, fructose-6P => ribose-5P (M00007)
Dissimilatory nitrate reduction, nitrate => ammonia (M00530)
Phosphate acetyltransferase-acetate kinase pathway, acetyl-CoA => acetate (M00579)

Related pathways
Glycolysis / Gluconeogenesis; Citrate cycle (TCA cycle); Pentose phosphate pathway; Fructose and mannose metabolism; Purine metabolism; Glycine, serine and threonine metabolism; Lysine biosynthesis; Tyrosine metabolism; Phenylalanine metabolism; Benzoate degradation; Inositol phosphate metabolism; Pyruvate metabolism; Aminobenzoate degradation; Glyoxylate and dicarboxylate metabolism; Methane metabolism; Carbon fixation by Calvin cycle; Other carbon fixation pathways; Vitamin B6 metabolism; Nicotinate and nicotinamide metabolism; Nitrogen metabolism; Sulfur metabolism
